Phenylalanine, tyrosine and tryptophan biosynthesis in Mycobacterium tuberculosis H37Rv
Subsystem of Path2Models BMID000000142653, a genome-scale metabolic model of Mycobacterium tuberculosis H37Rv. It holds 29 reactions and 20 genes.
The model assigns no subsystems; reactions are grouped by the KEGG pathway of their KEGG reaction, so a group may be only a fragment of its pathway. Arrows are two-way because the pipeline did not curate directions.

1. L-serine hydro-lyase [adding 1-C-(indol-3-yl)glycerol 3-phosphate; L-tryptophan and glyceraldehyde-3-phosphate-forming], EC 4.2.1.20
   H2O + D-glyceraldehyde 3-phosphate + L-tryptophan zwitterion <-> L-serine + (1S,2R)-1-C-(indol-3-yl)glycerol 3-phosphate(2-)  (intracellular)
   Genes: RVBD_1612 or RVBD_1613

2. (1S,2R)-1-C-(indol-3-yl)glycerol 3-phosphate D-glyceraldehyde-3-phosphate-lyase, EC 4.1.2.8, 4.2.1.20
   indole + D-glyceraldehyde 3-phosphate <-> (1S,2R)-1-C-(indol-3-yl)glycerol 3-phosphate(2-)  (intracellular)
   Genes: RVBD_1613

3. 1-(2-Carboxyphenylamino)-1-deoxy-D-ribulose-5-phosphate carboxy-lyase(cyclizing), EC 4.1.1.48
   H(+) + 1-(2-carboxylatophenylamino)-1-deoxy-D-ribulose 5-phosphate(3-) <-> CO(2) + H2O + (1S,2R)-1-C-(indol-3-yl)glycerol 3-phosphate(2-)  (intracellular)
   Genes: RVBD_1611

4. prephenate hydro-lyase (decarboxylating; phenylpyruvate-forming), EC 1.3.1.12, 4.2.1.51, 4.2.1.91
   H(+) + prephenate <-> CO(2) + H2O + keto-phenylpyruvate  (intracellular)
   Genes: RVBD_3838c

5. L-arogenate hydro-lyase (decarboxylating; L-phenylalanine-forming), EC 4.2.1.51, 4.2.1.91
   H(+) + L-arogenate(1-) <-> CO(2) + H2O + L-phenylalanine  (intracellular)
   Genes: RVBD_3838c

6. Prephenate:NAD+ oxidoreductase(decarboxylating), EC 1.3.1.12, 1.3.1.43, 1.3.1.52
   prephenate + NAD(+) <-> NADH(2-) + CO(2) + 3-(4-hydroxyphenyl)pyruvate  (intracellular)
   Genes: RVBD_3754

7. L-tyrosine:2-oxoglutarate aminotransferase, EC 2.6.1.1, 2.6.1.5, 2.6.1.57, 2.6.1.9
   2-oxoglutarate + L-tyrosine zwitterion <-> 3-(4-hydroxyphenyl)pyruvate + L-glutamate  (intracellular)
   Genes: RVBD_1600 or RVBD_2231c or RVBD_3772

8. Prephenate:NADP+ oxidoreductase(decarboxylating), EC 1.3.1.13, 1.3.1.43
   CO(2) + 3-(4-hydroxyphenyl)pyruvate + NADPH <-> NADP(+) + prephenate  (intracellular)
   Genes: RVBD_3754

9. Shikimate:NADP+ 3-oxidoreductase, EC 1.1.1.25, 1.1.1.282
   H(+) + NADPH + 3-Dehydroshikimate <-> NADP(+) + shikimate  (intracellular)
   Genes: RVBD_2552c

10. ATP:shikimate 3-phosphotransferase, EC 2.7.1.71
   H(+) + 3-phosphoshikimate + ADP <-> ATP + shikimate  (intracellular)
   Genes: RVBD_2539c

11. Shikimate:pyrroloquinoline-quinone 3-oxidoreductase, EC 1.1.5.8, 1.1.99.25
   3-Dehydroshikimate + pyrroloquinoline quinol(3-) <-> pyrroloquinoline quinone + shikimate  (intracellular)
   Genes: RVBD_2552c

12. shikimate:NAD+ 3-oxidoreductase, EC 1.1.1.-, 1.1.1.25, 1.1.1.282
   H(+) + NADH(2-) + 3-Dehydroshikimate <-> shikimate + NAD(+)  (intracellular)
   Genes: RVBD_2552c

13. L-phenylalanine:NAD+ oxidoreductase (deaminating), EC 1.4.1.20, 1.4.1.9
   H2O + NAD(+) + L-phenylalanine <-> H(+) + NADH(2-) + NH4(+) + keto-phenylpyruvate  (intracellular)
   Genes: RVBD_1600 or RVBD_2231c or RVBD_3772

14. chorismate pyruvate-lyase (amino-accepting; anthranilate-forming), EC 4.1.3.27
   H(+) + anthranilate + H2O + pyruvate <-> NH4(+) + chorismate(2-)  (intracellular)
   Genes: RVBD_1609

15. 5-O-(1-Carboxyvinyl)-3-phosphoshikimate phosphate-lyase (chorismate-forming), EC 4.2.3.5
   chorismate(2-) + phosphate <-> 5-O-(1-carboxylatovinyl)-3-phosphonatoshikimate  (intracellular)
   Genes: RVBD_2540c

16. Phosphoenolpyruvate:3-phosphoshikimate 5-O-(1-carboxyvinyl)-transferase, EC 2.5.1.19
   3-phosphoshikimate + phosphoenolpyruvate <-> 5-O-(1-carboxylatovinyl)-3-phosphonatoshikimate + phosphate  (intracellular)
   Genes: RVBD_3227

17. Chorismate pyruvate-lyase (amino-accepting), EC 4.1.3.27
   H(+) + anthranilate + pyruvate + L-glutamate <-> chorismate(2-) + L-glutamine zwitterion  (intracellular)
   Genes: RVBD_1609

18. Chorismate pyruvatemutase, EC 5.4.99.5
   chorismate(2-) <-> prephenate  (intracellular)
   Genes: RVBD_0948c or RVBD_1885c

19. L-Phenylalanine:oxygen oxidoreductase (deaminating), EC 1.4.3.2
   H2O + dioxygen + L-phenylalanine <-> NH4(+) + keto-phenylpyruvate + hydrogen peroxide  (intracellular)
   Genes: RVBD_1600 or RVBD_2231c or RVBD_3772

20. L-Tyrosine:oxygen oxidoreductase (deaminating), EC 1.4.3.2
   H(+) + H2O + dioxygen + L-tyrosine zwitterion <-> H(+) + NH4(+) + 3-(4-hydroxyphenyl)pyruvate + hydrogen peroxide  (intracellular)
   Genes: RVBD_1600 or RVBD_2231c or RVBD_3772

21. L-tyrosine:pyruvate aminotransferase, EC 2.6.1.58
   pyruvate + L-tyrosine zwitterion <-> 3-(4-hydroxyphenyl)pyruvate + L-alanine zwitterion  (intracellular)
   Genes: RVBD_1600 or RVBD_2231c or RVBD_3772

22. L-phenylalanine:pyruvate aminotransferase, EC 2.6.1.58
   pyruvate + L-phenylalanine <-> keto-phenylpyruvate + L-alanine zwitterion  (intracellular)
   Genes: RVBD_1600 or RVBD_2231c or RVBD_3772

23. L-Phenylalanine:2-oxoglutarate aminotransferase, EC 2.6.1.1, 2.6.1.24, 2.6.1.42, 2.6.1.5, 2.6.1.57, 2.6.1.58, 2.6.1.60, 2.6.1.7, 2.6.1.9
   2-oxoglutarate + L-phenylalanine <-> keto-phenylpyruvate + L-glutamate  (intracellular)
   Genes: RVBD_1600 or RVBD_2231c or RVBD_3772

24. L-serine hydro-lyase (adding indole; L-tryptophan-forming), EC 4.2.1.122, 4.2.1.20
   H2O + L-tryptophan zwitterion <-> indole + L-serine  (intracellular)
   Genes: RVBD_1612 or RVBD_1613

25. Phosphoenolpyruvate:D-erythrose-4-phosphate C-(1-carboxyvinyl)transferase (phosphate hydrolysing, 2-carboxy-2-oxoethyl-forming), EC 2.5.1.54, 4.1.2.15
   H2O + D-erythrose 4-phosphate(2-) + phosphoenolpyruvate <-> 7-phospho-2-dehydro-3-deoxy-D-arabino-heptonate + phosphate  (intracellular)
   Genes: RVBD_2178c

26. 2-Dehydro-3-deoxy-D-arabino-heptonate 7-phosphate phosphate-lyase (cyclyzing), EC 4.2.3.4, 4.6.1.3
   (-)-3-dehydroquinate + phosphate <-> 7-phospho-2-dehydro-3-deoxy-D-arabino-heptonate  (intracellular)
   Genes: RVBD_2538c

27. N-(5-Phospho-D-ribosyl)anthranilate:pyrophosphate phosphoribosyl-transferase, EC 2.4.2.18
   anthranilate + 5-phosphoribosyl diphosphate <-> diphosphate(3-) + N-(5-phosphonato-beta-D-ribosyl)anthranilate  (intracellular)
   Genes: RVBD_2192c

28. N-(5-Phospho-beta-D-ribosyl)anthranilate ketol-isomerase, EC 5.3.1.24
   N-(5-phosphonato-beta-D-ribosyl)anthranilate <-> 1-(2-carboxylatophenylamino)-1-deoxy-D-ribulose 5-phosphate(3-)  (intracellular)
   Genes: RVBD_1603

29. 3-Dehydroquinate hydro-lyase, EC 4.2.1.10
   H2O + 3-Dehydroshikimate <-> (-)-3-dehydroquinate  (intracellular)
   Genes: RVBD_2537c

Genes: RVBD_1612, RVBD_1613, RVBD_1600, RVBD_2231c, RVBD_3772, RVBD_2178c, RVBD_2540c, RVBD_1611, RVBD_1603, RVBD_2192c, RVBD_1609, RVBD_0948c, RVBD_1885c, RVBD_3838c, RVBD_3754, RVBD_3227, RVBD_2539c, RVBD_2552c, RVBD_2537c, RVBD_2538c